A KEGG organism pathway
Organism: Azospirillum brasilense Sp 7 (Prokaryotes > Bacteria > Alphaproteobacteria > Azospirillum) (part 2 of 8)
Projected from a reference pathway through KEGG orthologs, so not all of it need apply to this organism.

Reaction sequence 8:
3. L-Aspartate 4-semialdehyde <=> (2S,4S)-4-Hydroxy-2,3,4,5-tetrahydrodipicolinate. L-Aspartate 4-semialdehyde + Pyruvate <=> (2S,4S)-4-Hydroxy-2,3,4,5-tetrahydrodipicolinate + H2O (R10147, EC 4.3.3.7). Catalysed by 4-hydroxy-tetrahydrodipicolinate synthase: AMK58_07420, AMK58_15220.
4. (2S,4S)-4-Hydroxy-2,3,4,5-tetrahydrodipicolinate <=> 2,3,4,5-Tetrahydrodipicolinate. 2,3,4,5-Tetrahydrodipicolinate + NAD+ + H2O <=> (2S,4S)-4-Hydroxy-2,3,4,5-tetrahydrodipicolinate + NADH + H+ (R04198, EC 1.17.1.8). Catalysed by 4-hydroxy-tetrahydrodipicolinate reductase: AMK58_00595. Alternatively: 2,3,4,5-Tetrahydrodipicolinate + NADP+ + H2O <=> (2S,4S)-4-Hydroxy-2,3,4,5-tetrahydrodipicolinate + NADPH + H+ (R04199, EC 1.17.1.8). Catalysed by 4-hydroxy-tetrahydrodipicolinate reductase: AMK58_00595.
5. 2,3,4,5-Tetrahydrodipicolinate <=> N-Succinyl-2-L-amino-6-oxoheptanedioate. Succinyl-CoA + 2,3,4,5-Tetrahydrodipicolinate + H2O <=> CoA + N-Succinyl-2-L-amino-6-oxoheptanedioate (R04365, EC 2.3.1.117). Catalysed by 2,3,4,5-tetrahydropyridine-2,6-dicarboxylate N-succinyltransferase: AMK58_12270.
6. N-Succinyl-2-L-amino-6-oxoheptanedioate <=> N-Succinyl-LL-2,6-diaminoheptanedioate. N-Succinyl-LL-2,6-diaminoheptanedioate + 2-Oxoglutarate <=> N-Succinyl-2-L-amino-6-oxoheptanedioate + L-Glutamate (R04475, EC 2.6.1.17). Catalysed by acetylornithine/N-succinyldiaminopimelate aminotransferase: AMK58_20915; N-succinyldiaminopimelate aminotransferase: AMK58_19460.
7. N-Succinyl-LL-2,6-diaminoheptanedioate <=> LL-2,6-Diaminoheptanedioate. N-Succinyl-LL-2,6-diaminoheptanedioate + H2O <=> Succinate + LL-2,6-Diaminoheptanedioate (R02734, EC 3.5.1.18). Catalysed by succinyl-diaminopimelate desuccinylase: AMK58_12275, AMK58_21220.
8. LL-2,6-Diaminoheptanedioate <=> meso-2,6-Diaminoheptanedioate (R02735, EC 5.1.1.7). Catalysed by diaminopimelate epimerase: AMK58_02475.
9. meso-2,6-Diaminoheptanedioate <=> L-Lysine. meso-2,6-Diaminoheptanedioate <=> L-Lysine + CO2 (R00451, EC 4.1.1.20). Catalysed by diaminopimelate decarboxylase: AMK58_14680.

Reaction sequence 9:
1. Cob(II)yrinate a,c diamide <=> Adenosyl cobyrinate a,c diamide. 2 ATP + 2 Cob(II)yrinate a,c diamide + [Reduced NADPH---hemoprotein reductase] <=> 2 Triphosphate + 2 Adenosyl cobyrinate a,c diamide + [Oxidized NADPH---hemoprotein reductase] (R12184, EC 2.5.1.17). Catalysed by cob(I)alamin adenosyltransferase: AMK58_14720; cob(I)alamin adenosyltransferase: AMK58_08500.
2. Adenosyl cobyrinate a,c diamide <=> Adenosyl cobyrinate hexaamide. Adenosyl cobyrinate a,c diamide + 4 L-Glutamine + 4 ATP + 4 H2O <=> Adenosyl cobyrinate hexaamide + 4 L-Glutamate + 4 Orthophosphate + 4 ADP (R05225, EC 6.3.5.10). Catalysed by adenosylcobyric acid synthase: AMK58_08495.
3. Adenosyl cobyrinate hexaamide <=> Adenosyl cobinamide. ATP + Adenosyl cobyrinate hexaamide + (R)-1-Aminopropan-2-ol <=> ADP + Orthophosphate + Adenosyl cobinamide (R07302, EC 6.3.1.10). Catalysed by cobalamin biosynthesis protein CobC: AMK58_08090; adenosylcobinamide-phosphate synthase: AMK58_08095, AMK58_12830.
4. Adenosyl cobinamide <=> Adenosyl cobinamide phosphate. Adenosyl cobinamide + ATP <=> Adenosyl cobinamide phosphate + ADP (R05221, EC 2.7.1.156). Catalysed by adenosylcobinamide kinase / adenosylcobinamide-phosphate guanylyltransferase: AMK58_08505. Alternatively: Adenosyl cobinamide + GTP <=> Adenosyl cobinamide phosphate + GDP (R06558, EC 2.7.1.156). Catalysed by adenosylcobinamide kinase / adenosylcobinamide-phosphate guanylyltransferase: AMK58_08505.
Alternative to steps 3-4: Adenosyl cobyrinate hexaamide <=> Adenosyl cobinamide phosphate. Adenosyl cobyrinate hexaamide + D-1-Aminopropan-2-ol O-phosphate + ATP <=> Adenosyl cobinamide phosphate + ADP + Orthophosphate (R06529, EC 6.3.1.10). Catalysed by cobalamin biosynthesis protein CobC: AMK58_08090; adenosylcobinamide-phosphate synthase: AMK58_08095, AMK58_12830.
5. Adenosyl cobinamide phosphate <=> Adenosine-GDP-cobinamide. Adenosyl cobinamide phosphate + GTP <=> Adenosine-GDP-cobinamide + Diphosphate (R05222, EC 2.7.7.62). Catalysed by adenosylcobinamide kinase / adenosylcobinamide-phosphate guanylyltransferase: AMK58_08505.
6. New starting compound: Dimethylbenzimidazole <=> N1-(5-Phospho-alpha-D-ribosyl)-5,6-dimethylbenzimidazole. Nicotinate D-ribonucleotide + Dimethylbenzimidazole <=> Nicotinate + N1-(5-Phospho-alpha-D-ribosyl)-5,6-dimethylbenzimidazole + H+ (R04148, EC 2.4.2.21). Catalysed by nicotinate-nucleotide--dimethylbenzimidazole phosphoribosyltransferase: AMK58_12285.
7. N1-(5-Phospho-alpha-D-ribosyl)-5,6-dimethylbenzimidazole <=> alpha-Ribazole. N1-(5-Phospho-alpha-D-ribosyl)-5,6-dimethylbenzimidazole + H2O <=> alpha-Ribazole + Orthophosphate (R04594, EC 3.1.3.73). Catalysed by alpha-ribazole phosphatase: AMK58_12295.
8. Adenosine-GDP-cobinamide + alpha-Ribazole <=> Cobamide coenzyme. Cobamide coenzyme + GMP <=> Adenosine-GDP-cobinamide + alpha-Ribazole (R05223, EC 2.7.8.26). Catalysed by adenosylcobinamide-GDP ribazoletransferase: AMK58_12290.

Reaction sequence 10:
1. Oxaloacetate <=> Phosphoenolpyruvate. GTP + Oxaloacetate <=> GDP + Phosphoenolpyruvate + CO2 (R00431, EC 4.1.1.32). Catalysed by phosphoenolpyruvate carboxykinase (GTP): AMK58_23415. Alternatively: ITP + Oxaloacetate <=> IDP + Phosphoenolpyruvate + CO2 (R00726, EC 4.1.1.32). Catalysed by phosphoenolpyruvate carboxykinase (GTP): AMK58_23415.
2. Phosphoenolpyruvate <=> 2-Phospho-D-glycerate. Reaction R00658 (eno, AMK58_18585), as in step 9 of reaction sequence 7.
3. 2-Phospho-D-glycerate <=> 3-Phospho-D-glycerate. Reaction R01518 (gpmA, AMK58_11710, AMK58_00190, AMK58_23510), as in step 8 of reaction sequence 7.
4. 3-Phospho-D-glycerate <=> 3-Phospho-D-glyceroyl phosphate. Reaction R01512 (pgk), as in step 7 of reaction sequence 7.
5. 3-Phospho-D-glyceroyl phosphate <=> D-Glyceraldehyde 3-phosphate. Reaction R01061 (gapA), as in step 6 of reaction sequence 7.
6. D-Glyceraldehyde 3-phosphate <=> Glycerone phosphate. Reaction R01015 (AMK58_06430), as in step 5 of reaction sequence 7.
7. Glycerone phosphate + D-Glyceraldehyde 3-phosphate <=> D-Fructose 1,6-bisphosphate. Reaction R01068 (AMK58_27050, AMK58_09340), as in step 4 of reaction sequence 7.
8. D-Fructose 1,6-bisphosphate <=> D-Fructose 6-phosphate. D-Fructose 1,6-bisphosphate + H2O <=> D-Fructose 6-phosphate + Orthophosphate (R00762, EC 3.1.3.11). Catalysed by fructose-1,6-bisphosphatase II / sedoheptulose-1,7-bisphosphatase: glpX (AMK58_06775).

Reaction sequence 11 (genes listed for only part of it):
1. L-Aspartate <=> 4-Phospho-L-aspartate. Reaction R00480 (AMK58_21045), as in step 1 of reaction sequence 8.
2. 4-Phospho-L-aspartate <=> L-Aspartate 4-semialdehyde. Reaction R02291 (AMK58_02660, AMK58_17295), as in step 2 of reaction sequence 8.
3. L-Aspartate 4-semialdehyde <=> L-Homoserine. L-Homoserine + NAD+ <=> L-Aspartate 4-semialdehyde + NADH + H+ (R01773, EC 1.1.1.3). Catalysed by homoserine dehydrogenase: AMK58_06770. Alternatively: L-Homoserine + NADP+ <=> L-Aspartate 4-semialdehyde + NADPH + H+ (R01775, EC 1.1.1.3). Catalysed by homoserine dehydrogenase: AMK58_06770.
4. L-Homoserine <=> O-Succinyl-L-homoserine. Succinyl-CoA + L-Homoserine <=> CoA + O-Succinyl-L-homoserine (R01777, EC 2.3.1.46). Catalysed by homoserine O-acetyltransferase/O-succinyltransferase: AMK58_17450, metX (AMK58_19170); homoserine O-succinyltransferase/O-acetyltransferase: AMK58_02625.
5. O-Succinyl-L-homoserine <=> L-Cystathionine. O-Succinyl-L-homoserine + L-Cysteine <=> L-Cystathionine + Succinate (R03260, EC 2.5.1.48). Catalysed by cystathionine gamma-synthase: AMK58_27865.
6. From the product of step 3: L-Homoserine <=> O-Phospho-L-homoserine. ATP + L-Homoserine <=> ADP + O-Phospho-L-homoserine (R01771, EC 2.7.1.39). Catalysed by homoserine kinase type II: AMK58_09430.
7. O-Phospho-L-homoserine <=> L-Cystathionine. Reaction R13363. No gene is listed for this step.
8. L-Cystathionine <=> L-Homocysteine. L-Cystathionine + H2O <=> L-Homocysteine + Ammonia + Pyruvate (R01286, EC 4.4.1.13). Catalysed by cysteine-S-conjugate beta-lyase: AMK58_07640.
9. L-Homocysteine <=> L-Methionine. 5-Methyltetrahydrofolate + L-Homocysteine <=> Tetrahydrofolate + L-Methionine (R00946, EC 2.1.1.13). Catalysed by 5-methyltetrahydrofolate--homocysteine methyltransferase: AMK58_08790.

Reaction sequence 12 (genes listed for only part of it):
1. Malonyl-[acyl-carrier protein] <=> Malonyl-[acp] methyl ester. Reaction R09543. No gene is listed for this step.
2. Malonyl-[acp] methyl ester <=> 3-Ketoglutaryl-[acp] methyl ester. Malonyl-[acp] methyl ester + Malonyl-[acyl-carrier protein] <=> 3-Ketoglutaryl-[acp] methyl ester + CO2 + Acyl-carrier protein (R10115, EC 2.3.1.179, 2.3.1.41). Catalysed by 3-oxoacyl-[acyl-carrier-protein] synthase I: AMK58_11145; 3-oxoacyl-[acyl-carrier-protein] synthase II: AMK58_07400, AMK58_11130.
3. 3-Ketoglutaryl-[acp] methyl ester <=> 3-Hydroxyglutaryl-[acp] methyl ester. 3-Ketoglutaryl-[acp] methyl ester + NADPH + H+ <=> 3-Hydroxyglutaryl-[acp] methyl ester + NADP+ (R10116, EC 1.1.1.100). Catalysed by 3-oxoacyl-[acyl-carrier protein] reductase: AMK58_07390, fabG, AMK58_15980, AMK58_18295, AMK58_18365, AMK58_21185, AMK58_22515, AMK58_22760, AMK58_23680.
4. 3-Hydroxyglutaryl-[acp] methyl ester <=> Enoylglutaryl-[acp] methyl ester. 3-Hydroxyglutaryl-[acp] methyl ester <=> Enoylglutaryl-[acp] methyl ester + H2O (R10117, EC 4.2.1.59). Catalysed by 3-hydroxyacyl-[acyl-carrier-protein] dehydratase: AMK58_06305.
5. Enoylglutaryl-[acp] methyl ester <=> Glutaryl-[acp] methyl ester. Enoylglutaryl-[acp] methyl ester + NADPH + H+ <=> Glutaryl-[acp] methyl ester + NADP+ (R10118, EC 1.3.1.10). Catalysed by enoyl-[acyl-carrier protein] reductase I: AMK58_07105, AMK58_09650.
6. Glutaryl-[acp] methyl ester <=> 3-Ketopimeloyl-[acp] methyl ester. Glutaryl-[acp] methyl ester + Malonyl-[acyl-carrier protein] <=> 3-Ketopimeloyl-[acp] methyl ester + CO2 + Acyl-carrier protein (R10119, EC 2.3.1.179, 2.3.1.41). Catalysed by 3-oxoacyl-[acyl-carrier-protein] synthase I: AMK58_11145; 3-oxoacyl-[acyl-carrier-protein] synthase II: AMK58_07400, AMK58_11130.
7. 3-Ketopimeloyl-[acp] methyl ester <=> 3-Hydroxypimeloyl-[acp] methyl ester. 3-Ketopimeloyl-[acp] methyl ester + NADPH + H+ <=> 3-Hydroxypimeloyl-[acp] methyl ester + NADP+ (R10120, EC 1.1.1.100). Catalysed by 3-oxoacyl-[acyl-carrier protein] reductase: AMK58_07390, fabG, AMK58_15980, AMK58_18295, AMK58_18365, AMK58_21185, AMK58_22515, AMK58_22760, AMK58_23680.
8. 3-Hydroxypimeloyl-[acp] methyl ester <=> Enoylpimeloyl-[acp] methyl ester. 3-Hydroxypimeloyl-[acp] methyl ester <=> Enoylpimeloyl-[acp] methyl ester + H2O (R10121, EC 4.2.1.59). Catalysed by 3-hydroxyacyl-[acyl-carrier-protein] dehydratase: AMK58_06305.
9. Enoylpimeloyl-[acp] methyl ester <=> Pimeloyl-[acyl-carrier protein] methyl ester. Enoylpimeloyl-[acp] methyl ester + NADPH + H+ <=> Pimeloyl-[acyl-carrier protein] methyl ester + NADP+ (R10122, EC 1.3.1.10). Catalysed by enoyl-[acyl-carrier protein] reductase I: AMK58_07105, AMK58_09650.
10. Pimeloyl-[acyl-carrier protein] methyl ester <=> Pimeloyl-[acyl-carrier protein]. Pimeloyl-[acyl-carrier protein] methyl ester + H2O <=> Pimeloyl-[acyl-carrier protein] + Methanol (R09725, EC 3.1.1.85). Catalysed by pimeloyl-[acyl-carrier protein] methyl ester esterase: AMK58_27270.

Reaction sequence 13:
1. Phosphoenolpyruvate + D-Erythrose 4-phosphate <=> 2-Dehydro-3-deoxy-D-arabino-heptonate 7-phosphate. Phosphoenolpyruvate + D-Erythrose 4-phosphate + H2O <=> 2-Dehydro-3-deoxy-D-arabino-heptonate 7-phosphate + Orthophosphate (R01826, EC 2.5.1.54). Catalysed by 3-deoxy-7-phosphoheptulonate synthase: AMK58_08610.
2. 2-Dehydro-3-deoxy-D-arabino-heptonate 7-phosphate <=> 3-Dehydroquinate. 2-Dehydro-3-deoxy-D-arabino-heptonate 7-phosphate <=> 3-Dehydroquinate + Orthophosphate (R03083, EC 4.2.3.4). Catalysed by 3-dehydroquinate synthase: AMK58_12500.
3. 3-Dehydroquinate <=> 3-Dehydroshikimate. 3-Dehydroquinate <=> 3-Dehydroshikimate + H2O (R03084, EC 4.2.1.10). Catalysed by 3-dehydroquinate dehydratase II: AMK58_04215.
4. 3-Dehydroshikimate <=> Shikimate. Shikimate + NADP+ <=> 3-Dehydroshikimate + NADPH + H+ (R02413, EC 1.1.1.25). Catalysed by shikimate dehydrogenase: AMK58_00410.
5. Shikimate <=> Shikimate 3-phosphate. ATP + Shikimate <=> ADP + Shikimate 3-phosphate (R02412, EC 2.7.1.71). Catalysed by shikimate kinase: AMK58_12495.
6. Shikimate 3-phosphate <=> 5-O-(1-Carboxyvinyl)-3-phosphoshikimate. Phosphoenolpyruvate + Shikimate 3-phosphate <=> Orthophosphate + 5-O-(1-Carboxyvinyl)-3-phosphoshikimate (R03460, EC 2.5.1.19). Catalysed by 3-phosphoshikimate 1-carboxyvinyltransferase: AMK58_12625.
7. 5-O-(1-Carboxyvinyl)-3-phosphoshikimate <=> Chorismate. 5-O-(1-Carboxyvinyl)-3-phosphoshikimate <=> Chorismate + Orthophosphate (R01714, EC 4.2.3.5). Catalysed by chorismate synthase: AMK58_09660.

Reaction sequence 14:
1. D-Fructose 6-phosphate <=> D-Glucosamine 6-phosphate. L-Glutamine + D-Fructose 6-phosphate <=> L-Glutamate + D-Glucosamine 6-phosphate (R00768, EC 2.6.1.16). Catalysed by glutamine---fructose-6-phosphate transaminase (isomerizing): AMK58_08665, AMK58_24035.
2. D-Glucosamine 6-phosphate <=> alpha-D-Glucosamine 1-phosphate. alpha-D-Glucosamine 1-phosphate <=> D-Glucosamine 6-phosphate (R02060, EC 5.4.2.10). Catalysed by phosphoglucosamine mutase: AMK58_05980.
3. alpha-D-Glucosamine 1-phosphate <=> N-Acetyl-alpha-D-glucosamine 1-phosphate. Acetyl-CoA + alpha-D-Glucosamine 1-phosphate <=> CoA + N-Acetyl-alpha-D-glucosamine 1-phosphate (R05332, EC 2.3.1.157). Catalysed by bifunctional UDP-N-acetylglucosamine pyrophosphorylase / glucosamine-1-phosphate N-acetyltransferase: glmU (AMK58_08660).
4. N-Acetyl-alpha-D-glucosamine 1-phosphate <=> UDP-N-acetyl-alpha-D-glucosamine. UTP + N-Acetyl-alpha-D-glucosamine 1-phosphate <=> Diphosphate + UDP-N-acetyl-alpha-D-glucosamine (R00416, EC 2.7.7.23). Catalysed by bifunctional UDP-N-acetylglucosamine pyrophosphorylase / glucosamine-1-phosphate N-acetyltransferase: glmU.
5. UDP-N-acetyl-alpha-D-glucosamine <=> UDP-N-acetyl-3-(1-carboxyvinyl)-D-glucosamine. Phosphoenolpyruvate + UDP-N-acetyl-alpha-D-glucosamine <=> UDP-N-acetyl-3-(1-carboxyvinyl)-D-glucosamine + Orthophosphate (R00660, EC 2.5.1.7). Catalysed by UDP-N-acetylglucosamine 1-carboxyvinyltransferase: AMK58_09190.
6. UDP-N-acetyl-3-(1-carboxyvinyl)-D-glucosamine <=> UDP-N-acetylmuramate. UDP-N-acetylmuramate + NAD+ <=> UDP-N-acetyl-3-(1-carboxyvinyl)-D-glucosamine + NADH + H+ (R03191, EC 1.3.1.98). Catalysed by UDP-N-acetylmuramate dehydrogenase: AMK58_03910. Alternatively: UDP-N-acetylmuramate + NADP+ <=> UDP-N-acetyl-3-(1-carboxyvinyl)-D-glucosamine + NADPH + H+ (R03192, EC 1.3.1.98). Catalysed by UDP-N-acetylmuramate dehydrogenase: AMK58_03910.

Reaction sequence 15:
1. Chorismate <=> Anthranilate. Chorismate + Ammonia <=> Anthranilate + Pyruvate + H2O (R00985, EC 4.1.3.27). Catalysed by anthranilate synthase component I: AMK58_06420; anthranilate synthase component II: AMK58_06395; anthranilate synthase: AMK58_05365. Alternatively: Chorismate + L-Glutamine <=> Anthranilate + Pyruvate + L-Glutamate (R00986, EC 4.1.3.27). Catalysed by anthranilate synthase component I: AMK58_06420; anthranilate synthase component II: AMK58_06395; anthranilate synthase: AMK58_05365.
2. Anthranilate <=> N-(5-Phospho-D-ribosyl)anthranilate. N-(5-Phospho-D-ribosyl)anthranilate + Diphosphate <=> Anthranilate + 5-Phospho-alpha-D-ribose 1-diphosphate (R01073, EC 2.4.2.18). Catalysed by anthranilate phosphoribosyltransferase: AMK58_06390.
3. N-(5-Phospho-D-ribosyl)anthranilate <=> 1-(2-Carboxyphenylamino)-1-deoxy-D-ribulose 5-phosphate (R03509, EC 5.3.1.24). Catalysed by phosphoribosylanthranilate isomerase: AMK58_12575.
4. 1-(2-Carboxyphenylamino)-1-deoxy-D-ribulose 5-phosphate <=> Indoleglycerol phosphate. 1-(2-Carboxyphenylamino)-1-deoxy-D-ribulose 5-phosphate <=> Indoleglycerol phosphate + CO2 + H2O (R03508, EC 4.1.1.48). Catalysed by indole-3-glycerol phosphate synthase: AMK58_06385.
5. Indoleglycerol phosphate <=> L-Tryptophan. L-Serine + Indoleglycerol phosphate <=> L-Tryptophan + D-Glyceraldehyde 3-phosphate + H2O (R02722, EC 4.2.1.20). Catalysed by tryptophan synthase alpha chain: trpA (AMK58_01635); tryptophan synthase beta chain: AMK58_01630.

Reaction sequence 16:
1. L-Glutamate <=> N-Acetyl-L-glutamate. Acetyl-CoA + L-Glutamate <=> CoA + N-Acetyl-L-glutamate (R00259, EC 2.3.1.1). Catalysed by glutamate N-acetyltransferase / amino-acid N-acetyltransferase: AMK58_12855.
2. N-Acetyl-L-glutamate <=> N-Acetyl-L-glutamate 5-phosphate. ATP + N-Acetyl-L-glutamate <=> ADP + N-Acetyl-L-glutamate 5-phosphate (R02649, EC 2.7.2.8). Catalysed by acetylglutamate kinase: AMK58_12445.
3. N-Acetyl-L-glutamate 5-phosphate <=> N-Acetyl-L-glutamate 5-semialdehyde. N-Acetyl-L-glutamate 5-semialdehyde + Orthophosphate + NADP+ <=> N-Acetyl-L-glutamate 5-phosphate + NADPH + H+ (R03443, EC 1.2.1.38). Catalysed by N-acetyl-gamma-glutamyl-phosphate reductase: argC (AMK58_06725).
4. N-Acetyl-L-glutamate 5-semialdehyde <=> N-Acetylornithine. N-Acetylornithine + 2-Oxoglutarate <=> N-Acetyl-L-glutamate 5-semialdehyde + L-Glutamate (R02283, EC 2.6.1.11). Catalysed by acetylornithine/N-succinyldiaminopimelate aminotransferase: AMK58_20915.
5. N-Acetylornithine <=> L-Ornithine. N-Acetylornithine + H2O <=> Acetate + L-Ornithine (R00669, EC 3.5.1.16). Catalysed by acetylornithine deacetylase: AMK58_21955, AMK58_23505, AMK58_23585, AMK58_27190. Alternatively: N-Acetylornithine + L-Glutamate <=> L-Ornithine + N-Acetyl-L-glutamate (R02282, EC 2.3.1.35). Catalysed by glutamate N-acetyltransferase / amino-acid N-acetyltransferase: AMK58_12855.

Reaction sequence 17:
1. Acetyl-CoA + Oxaloacetate <=> Citrate. Reaction R00351 (gltA), as in step 1 of reaction sequence 3.
2. Citrate <=> cis-Aconitate. Reaction R01325 (AMK58_12720, AMK58_19825), as in step 2 of reaction sequence 3.
3. cis-Aconitate <=> Isocitrate. Reaction R01900 (AMK58_12720, AMK58_19825), as in step 2 of reaction sequence 3.
4. Isocitrate <=> Glyoxylate. Isocitrate <=> Succinate + Glyoxylate (R00479, EC 4.1.3.1). Catalysed by isocitrate/methylisocitrate lyase: AMK58_13240.
5. Acetyl-CoA + Glyoxylate <=> (S)-Malate. (S)-Malate + CoA <=> Acetyl-CoA + H2O + Glyoxylate (R00472, EC 2.3.3.9). Catalysed by malate synthase: AMK58_04510, AMK58_12480.
6. (S)-Malate <=> Oxaloacetate. Reaction R00342 (AMK58_02575), as in step 10 of reaction sequence 3.

Reaction sequence 18:
1. L-Aspartate <=> Iminoaspartate. L-Aspartate + Oxygen <=> Iminoaspartate + Hydrogen peroxide (R00481, EC 1.4.3.16). Catalysed by L-aspartate oxidase: AMK58_21275.
2. Iminoaspartate <=> Quinolinate. Quinolinate + 2 H2O + Orthophosphate <=> Iminoaspartate + Glycerone phosphate (R04292, EC 2.5.1.72). Catalysed by quinolinate synthase: AMK58_21270.
3. Quinolinate <=> Nicotinate D-ribonucleotide. Nicotinate D-ribonucleotide + Diphosphate + CO2 <=> Quinolinate + 5-Phospho-alpha-D-ribose 1-diphosphate (R03348, EC 2.4.2.19). Catalysed by nicotinate-nucleotide pyrophosphorylase (carboxylating): AMK58_21280.
4. Nicotinate D-ribonucleotide <=> Deamino-NAD+. ATP + Nicotinate D-ribonucleotide <=> Diphosphate + Deamino-NAD+ (R03005, EC 2.7.7.18). Catalysed by nicotinate-nucleotide adenylyltransferase: AMK58_11695.
5. Deamino-NAD+ <=> NAD+. ATP + Deamino-NAD+ + Ammonia <=> AMP + Diphosphate + NAD+ (R00189, EC 6.3.1.5). Catalysed by NAD+ synthase: AMK58_11550, nadE (AMK58_20590). Alternatively: ATP + Deamino-NAD+ + L-Glutamine + H2O <=> AMP + Diphosphate + NAD+ + L-Glutamate (R00257, EC 6.3.5.1). Catalysed by NAD+ synthase (glutamine-hydrolysing): nadE (AMK58_14205).

Reaction sequence 19:
1. D-Glucose 1-phosphate <=> ADP-glucose. ATP + D-Glucose 1-phosphate <=> Diphosphate + ADP-glucose (R00948, EC 2.7.7.27). Catalysed by glucose-1-phosphate adenylyltransferase: glgC (AMK58_01315).
2. ADP-glucose <=> Amylose. ADP-glucose + Amylose <=> ADP + Amylose (R02421, EC 2.4.1.21). Catalysed by starch synthase: AMK58_01310.
3. Amylose <=> Starch (R02110, EC 2.4.1.18). Catalysed by 1,4-alpha-glucan branching enzyme: AMK58_08875.
4. Starch <=> Maltodextrin. Starch + n H2O <=> (n+1) Maltodextrin (R11261, EC 3.2.1.68). Catalysed by isoamylase: AMK58_08870, AMK58_20485.
5. Maltodextrin <=> 1-alpha-D-[(1->4)-alpha-D-Glucosyl](n-1)-alpha-D-glucopyranoside (R01824, EC 5.4.99.15). Catalysed by (1->4)-alpha-D-glucan 1-alpha-D-glucosylmutase: AMK58_15015.
6. 1-alpha-D-[(1->4)-alpha-D-Glucosyl](n-1)-alpha-D-glucopyranoside <=> alpha,alpha-Trehalose. 1-alpha-D-[(1->4)-alpha-D-Glucosyl](n-1)-alpha-D-glucopyranoside + H2O <=> alpha,alpha-Trehalose + Maltodextrin (R11256, EC 3.2.1.141). Catalysed by maltooligosyltrehalose trehalohydrolase: AMK58_04130.

Reaction sequence 20 (genes listed for only part of it):
1. AMP <=> IMP. Reaction R00181. No gene is listed for this step.
2. IMP <=> Inosine. IMP + H2O <=> Inosine + Orthophosphate (R01126, EC 3.1.3.5). Catalysed by 5'/3'-nucleotidase: AMK58_16850; 5'-nucleotidase / UDP-sugar diphosphatase: AMK58_07510, AMK58_20820.
3. From the substrate of step 1: AMP <=> Adenosine. AMP + H2O <=> Adenosine + Orthophosphate (R00183, EC 3.1.3.5). Catalysed by 5'/3'-nucleotidase: AMK58_16850; 5'-nucleotidase / UDP-sugar diphosphatase: AMK58_07510, AMK58_20820.
4. Adenosine <=> Inosine. Adenosine + H2O <=> Inosine + Ammonia (R01560, EC 3.5.4.4). Catalysed by purine-nucleoside/S-methyl-5'-thioadenosine phosphorylase / adenosine deaminase: AMK58_27335.
5. Inosine <=> Hypoxanthine. Inosine + Orthophosphate <=> Hypoxanthine + alpha-D-Ribose 1-phosphate (R01863, EC 2.4.2.1). Catalysed by purine-nucleoside phosphorylase: AMK58_05595; purine-nucleoside/S-methyl-5'-thioadenosine phosphorylase / adenosine deaminase: AMK58_27335.
6. Hypoxanthine <=> Xanthine. Hypoxanthine + NAD+ + H2O <=> Xanthine + NADH + H+ (R01768, EC 1.17.1.4). Catalysed by xanthine dehydrogenase YagR molybdenum-binding subunit: AMK58_14555, AMK58_19125; xanthine dehydrogenase YagS FAD-binding subunit: AMK58_14550, AMK58_19120; xanthine dehydrogenase small subunit: AMK58_07045; xanthine dehydrogenase large subunit: AMK58_07050; xanthine dehydrogenase YagT iron-sulfur-binding subunit: AMK58_14545, AMK58_19115.
7. Xanthine <=> Urate. Xanthine + NAD+ + H2O <=> Urate + NADH + H+ (R02103, EC 1.17.1.4). Catalysed by xanthine dehydrogenase YagR molybdenum-binding subunit: AMK58_14555, AMK58_19125; xanthine dehydrogenase YagS FAD-binding subunit: AMK58_14550, AMK58_19120; xanthine dehydrogenase small subunit: AMK58_07045; xanthine dehydrogenase large subunit: AMK58_07050; xanthine dehydrogenase YagT iron-sulfur-binding subunit: AMK58_14545, AMK58_19115.

Reaction sequence 21:
1. IMP <=> Xanthosine 5'-phosphate. IMP + NAD+ + H2O <=> Xanthosine 5'-phosphate + NADH + H+ (R01130, EC 1.1.1.205). Catalysed by IMP dehydrogenase: AMK58_18555.
2. Xanthosine 5'-phosphate <=> GMP. ATP + Xanthosine 5'-phosphate + Ammonia <=> AMP + Diphosphate + GMP (R01230, EC 6.3.5.2). Catalysed by GMP synthase (glutamine-hydrolysing): AMK58_07515, guaA (AMK58_18505), AMK58_19730. Alternatively: ATP + Xanthosine 5'-phosphate + L-Glutamine + H2O <=> AMP + Diphosphate + GMP + L-Glutamate (R01231, EC 6.3.5.2). Catalysed by GMP synthase (glutamine-hydrolysing): AMK58_07515, guaA, AMK58_19730.
3. GMP <=> GDP. ATP + GMP <=> ADP + GDP (R00332, EC 2.7.4.8). Catalysed by guanylate kinase: AMK58_15910.
4. GDP <=> GTP. ATP + GDP <=> ADP + GTP (R00330, EC 2.7.4.6). Catalysed by nucleoside-diphosphate kinase: ndk (AMK58_15940).

Reaction sequence 22:
1. UMP <=> UDP. ATP + UMP <=> ADP + UDP (R00158, EC 2.7.4.22). Catalysed by uridylate kinase: pyrH (AMK58_06265).
2. UDP <=> UTP. ATP + UDP <=> ADP + UTP (R00156, EC 2.7.4.6). Catalysed by nucleoside-diphosphate kinase: ndk.
3. UTP <=> CTP. ATP + UTP + Ammonia <=> ADP + Orthophosphate + CTP (R00571, EC 6.3.4.2). Catalysed by CTP synthase: AMK58_06440. Alternatively: ATP + UTP + L-Glutamine + H2O <=> ADP + Orthophosphate + CTP + L-Glutamate (R00573, EC 6.3.4.2). Catalysed by CTP synthase: AMK58_06440.
4. CTP <=> CDP. ATP + CDP <=> ADP + CTP (R00570, EC 2.7.4.6). Catalysed by nucleoside-diphosphate kinase: ndk.

Reaction sequence 23:
1. D-Glucuronate <=> D-Fructuronate (R01482, EC 5.3.1.12). Catalysed by glucuronate isomerase: AMK58_27635.
2. D-Fructuronate <=> D-Mannonate. D-Mannonate + NAD+ <=> D-Fructuronate + NADH + H+ (R02454, EC 1.1.1.57). Catalysed by fructuronate reductase: AMK58_27555.
3. D-Mannonate <=> 2-Dehydro-3-deoxy-D-gluconate. D-Mannonate <=> 2-Dehydro-3-deoxy-D-gluconate + H2O (R05606, EC 4.2.1.8). Catalysed by mannonate dehydratase: AMK58_27550.
4. 2-Dehydro-3-deoxy-D-gluconate <=> 2-Dehydro-3-deoxy-6-phospho-D-gluconate. ATP + 2-Dehydro-3-deoxy-D-gluconate <=> ADP + 2-Dehydro-3-deoxy-6-phospho-D-gluconate (R01541, EC 2.7.1.45). Catalysed by 2-dehydro-3-deoxygluconokinase: AMK58_26165.
5. 2-Dehydro-3-deoxy-6-phospho-D-gluconate <=> Pyruvate + D-Glyceraldehyde 3-phosphate. 2-Dehydro-3-deoxy-6-phospho-D-gluconate <=> D-Glyceraldehyde 3-phosphate + Pyruvate (R05605, EC 4.1.2.14). Catalysed by 2-dehydro-3-deoxyphosphogluconate aldolase / (4S)-4-hydroxy-2-oxoglutarate aldolase: AMK58_26155.

Reaction sequence 24:
1. Sedoheptulose 7-phosphate <=> D-glycero-beta-D-manno-Heptose 7-phosphate (R05645, EC 5.3.1.28). Catalysed by D-sedoheptulose 7-phosphate isomerase: AMK58_28900.
2. D-glycero-beta-D-manno-Heptose 7-phosphate <=> D-glycero-beta-D-manno-Heptose 1,7-bisphosphate. ATP + D-glycero-beta-D-manno-Heptose 7-phosphate <=> ADP + D-glycero-beta-D-manno-Heptose 1,7-bisphosphate (R05646, EC 2.7.1.167). Catalysed by D-beta-D-heptose 7-phosphate kinase / D-beta-D-heptose 1-phosphate adenosyltransferase: AMK58_11815.
3. D-glycero-beta-D-manno-Heptose 1,7-bisphosphate <=> D-glycero-beta-D-manno-Heptose 1-phosphate. D-glycero-beta-D-manno-Heptose 1,7-bisphosphate + H2O <=> D-glycero-beta-D-manno-Heptose 1-phosphate + Orthophosphate (R05647, EC 3.1.3.82). Catalysed by D-glycero-D-manno-heptose 1,7-bisphosphate phosphatase: AMK58_29095.
4. D-glycero-beta-D-manno-Heptose 1-phosphate <=> ADP-D-glycero-beta-D-manno-heptose. ATP + D-glycero-beta-D-manno-Heptose 1-phosphate <=> Diphosphate + ADP-D-glycero-beta-D-manno-heptose (R05644, EC 2.7.7.70). Catalysed by D-beta-D-heptose 7-phosphate kinase / D-beta-D-heptose 1-phosphate adenosyltransferase: AMK58_11815.
5. ADP-D-glycero-beta-D-manno-heptose <=> ADP-L-glycero-beta-D-manno-heptose (R05176, EC 5.1.3.20). Catalysed by ADP-L-glycero-D-manno-heptose 6-epimerase: AMK58_27320.

Reaction sequence 25:
1. L-Histidine <=> Urocanate. L-Histidine <=> Urocanate + Ammonia (R01168, EC 4.3.1.3). Catalysed by histidine ammonia-lyase: AMK58_06520.
2. Urocanate <=> 4-Imidazolone-5-propanoate. 4-Imidazolone-5-propanoate <=> Urocanate + H2O (R02914, EC 4.2.1.49). Catalysed by urocanate hydratase: AMK58_18165.
3. 4-Imidazolone-5-propanoate <=> N-Formimino-L-glutamate. 4-Imidazolone-5-propanoate + H2O <=> N-Formimino-L-glutamate (R02288, EC 3.5.2.7). Catalysed by imidazolonepropionase: AMK58_18180.
4. N-Formimino-L-glutamate <=> N-Formyl-L-glutamate. N-Formimino-L-glutamate + H2O <=> N-Formyl-L-glutamate + Ammonia (R02286, EC 3.5.3.13). Catalysed by formimidoylglutamate deiminase: AMK58_24740.
5. N-Formyl-L-glutamate <=> L-Glutamate. N-Formyl-L-glutamate + H2O <=> Formate + L-Glutamate (R00525, EC 3.5.1.68). Catalysed by N-formylglutamate deformylase: AMK58_07115, AMK58_24735.

Reaction sequence 26:
1. L-Valine <=> 3-Methyl-2-oxobutanoic acid. Reaction R01214 (AMK58_02695, AMK58_15815, AMK58_24440), as in step 5 of reaction sequence 5.
2. 3-Methyl-2-oxobutanoic acid <=> 2-Dehydropantoate. 5,10-Methylenetetrahydrofolate + 3-Methyl-2-oxobutanoic acid + H2O <=> Tetrahydrofolate + 2-Dehydropantoate (R01226, EC 2.1.2.11). Catalysed by 3-methyl-2-oxobutanoate hydroxymethyltransferase: AMK58_05395.
3. 2-Dehydropantoate <=> (R)-Pantoate. (R)-Pantoate + NADP+ <=> 2-Dehydropantoate + NADPH + H+ (R02472, EC 1.1.1.169). Catalysed by 2-dehydropantoate 2-reductase: AMK58_03315, AMK58_06870, AMK58_21930, AMK58_26060.
4. New starting compound: L-Aspartate <=> beta-Alanine. L-Aspartate <=> beta-Alanine + CO2 (R00489, EC 4.1.1.11). Catalysed by aspartate 1-decarboxylase: AMK58_13875, AMK58_21600.
5. (R)-Pantoate + beta-Alanine <=> Pantothenate. ATP + (R)-Pantoate + beta-Alanine <=> AMP + Diphosphate + Pantothenate (R02473, EC 6.3.2.1). Catalysed by pantoate--beta-alanine ligase: AMK58_08625.

Reaction sequence 27:
1. D-Fructose 6-phosphate + D-Glyceraldehyde 3-phosphate <=> D-Erythrose 4-phosphate + D-Xylulose 5-phosphate (R01067, EC 2.2.1.1). Catalysed by transketolase: AMK58_09315.
2. D-Erythrose 4-phosphate + D-Fructose 6-phosphate <=> Sedoheptulose 7-phosphate + D-Glyceraldehyde 3-phosphate. Sedoheptulose 7-phosphate + D-Glyceraldehyde 3-phosphate <=> D-Erythrose 4-phosphate + D-Fructose 6-phosphate (R08575, EC 2.2.1.2). Catalysed by transaldolase: AMK58_11780.
3. Sedoheptulose 7-phosphate + D-Glyceraldehyde 3-phosphate <=> D-Ribose 5-phosphate + D-Xylulose 5-phosphate (R01641, EC 2.2.1.1). Catalysed by transketolase: AMK58_09315.
4. D-Xylulose 5-phosphate <=> D-Ribulose 5-phosphate. D-Ribulose 5-phosphate <=> D-Xylulose 5-phosphate (R01529, EC 5.1.3.1). Catalysed by ribulose-phosphate 3-epimerase: AMK58_05705.
5. D-Ribulose 5-phosphate <=> D-Ribose 5-phosphate. D-Ribose 5-phosphate <=> D-Ribulose 5-phosphate (R01056, EC 5.3.1.6). Catalysed by ribose 5-phosphate isomerase B: AMK58_08325.

Reaction sequence 28:
1. Pantothenate <=> D-4'-Phosphopantothenate. ATP + Pantothenate <=> ADP + D-4'-Phosphopantothenate (R03018, EC 2.7.1.33). Catalysed by type III pantothenate kinase: AMK58_06185.
2. D-4'-Phosphopantothenate <=> (R)-4'-Phosphopantothenoyl-L-cysteine. CTP + D-4'-Phosphopantothenate + L-Cysteine <=> CMP + Diphosphate + (R)-4'-Phosphopantothenoyl-L-cysteine (R04231, EC 6.3.2.5). Catalysed by phosphopantothenoylcysteine decarboxylase / phosphopantothenate---cysteine ligase: AMK58_01095.
3. (R)-4'-Phosphopantothenoyl-L-cysteine <=> Pantetheine 4'-phosphate. (R)-4'-Phosphopantothenoyl-L-cysteine <=> Pantetheine 4'-phosphate + CO2 (R03269, EC 4.1.1.36). Catalysed by phosphopantothenoylcysteine decarboxylase / phosphopantothenate---cysteine ligase: AMK58_01095.
4. Pantetheine 4'-phosphate <=> Dephospho-CoA. ATP + Pantetheine 4'-phosphate <=> Diphosphate + Dephospho-CoA (R03035, EC 2.7.7.3). Catalysed by pantetheine-phosphate adenylyltransferase: AMK58_16985.
5. Dephospho-CoA <=> CoA. ATP + Dephospho-CoA <=> ADP + CoA (R00130, EC 2.7.1.24). Catalysed by dephospho-CoA kinase: AMK58_00405.

Reaction sequence 29:
1. Pimeloyl-[acyl-carrier protein] <=> 8-Amino-7-oxononanoate. Pimeloyl-[acyl-carrier protein] + L-Alanine <=> 8-Amino-7-oxononanoate + Acyl-carrier protein + CO2 (R10124, EC 2.3.1.47). Catalysed by 8-amino-7-oxononanoate synthase: AMK58_27265.
2. New starting compound: Pimeloyl-CoA <=> 8-Amino-7-oxononanoate. Pimeloyl-CoA + L-Alanine <=> 8-Amino-7-oxononanoate + CoA + CO2 (R03210, EC 2.3.1.47). Catalysed by 8-amino-7-oxononanoate synthase: AMK58_27265.
3. 8-Amino-7-oxononanoate <=> 7,8-Diaminononanoate. S-Adenosyl-L-methionine + 8-Amino-7-oxononanoate <=> S-Adenosyl-4-methylthio-2-oxobutanoate + 7,8-Diaminononanoate (R03231, EC 2.6.1.62). Catalysed by adenosylmethionine---8-amino-7-oxononanoate aminotransferase: AMK58_27280.
4. 7,8-Diaminononanoate <=> Dethiobiotin. ATP + 7,8-Diaminononanoate + CO2 <=> ADP + Orthophosphate + Dethiobiotin (R03182, EC 6.3.3.3). Catalysed by dethiobiotin synthetase: AMK58_27275.
5. Dethiobiotin <=> Biotin. Dethiobiotin + Sulfur donor + 2 S-Adenosyl-L-methionine + 2 e- + 2 H+ <=> Biotin + 2 L-Methionine + 2 5'-Deoxyadenosine (R01078, EC 2.8.1.6). Catalysed by biotin synthase: AMK58_27285.

Reaction sequence 30:
1. D-Galacturonate <=> D-Tagaturonate (R01983, EC 5.3.1.12). Catalysed by glucuronate isomerase: AMK58_27635.
2. D-Tagaturonate <=> D-Altronate. D-Altronate + NAD+ <=> D-Tagaturonate + NADH + H+ (R02555, EC 1.1.1.58). Catalysed by tagaturonate reductase: AMK58_15140, AMK58_27435.
3. D-Altronate <=> 2-Dehydro-3-deoxy-D-gluconate. D-Altronate <=> 2-Dehydro-3-deoxy-D-gluconate + H2O (R01540, EC 4.2.1.7). Catalysed by altronate hydrolase: AMK58_15145.
4. 2-Dehydro-3-deoxy-D-gluconate <=> 2-Dehydro-3-deoxy-6-phospho-D-gluconate. Reaction R01541 (AMK58_26165), as in step 4 of reaction sequence 23.
5. 2-Dehydro-3-deoxy-6-phospho-D-gluconate <=> Pyruvate + D-Glyceraldehyde 3-phosphate. Reaction R05605 (AMK58_26155), as in step 5 of reaction sequence 23.

Reaction sequence 31:
1. GTP <=> (8S)-3',8-Cyclo-7,8-dihydroguanosine 5'-triphosphate. GTP + S-Adenosyl-L-methionine + Reduced acceptor <=> (8S)-3',8-Cyclo-7,8-dihydroguanosine 5'-triphosphate + 5'-Deoxyadenosine + L-Methionine + Acceptor (R09394, EC 4.1.99.22). Catalysed by GTP 3',8-cyclase: AMK58_03710.

This pathway is Metabolic pathways - Azospirillum brasilense Sp 7.
KEGG pathway abf01100
